AGORA2 Cutibacterium acnes HL096PA2: Thiamine metabolism
Organism: Cutibacterium acnes HL096PA2
14 reactions and 23 genes.

- 5-amino-1-(5-phospho-D-ribosyl)imidazole + H2O -> 4-Amino-5-hydroxymethyl-2-methylpyrimidine + glycolaldehyde + 0.5 O2 + phosphate in the cytosol. 4-amino-5-hydroxymethyl-2-methylpyrimidine synthetase, no gene assigned. MetaNetX MNXR80464.
- 4-Amino-5-hydroxymethyl-2-methylpyrimidine + ATP -> 4-Amino-2-methyl-5-phosphomethylpyrimidine + ADP + H+ in the cytosol. hydroxymethylpyrimidine kinase (ATP) (EC 2.7.1.49), encoded by HMPREF9338_RS02350. MetaNetX MNXR2985.
- 4-Amino-2-methyl-5-phosphomethylpyrimidine + ATP -> 2-Methyl-4-amino-5-hydroxymethylpyrimidine diphosphate + ADP in the cytosol. phosphomethylpyrimidine kinase (EC 2.7.4.7), encoded by 765058.3.2474_18.peg or 765058.3.485_18.peg. MetaNetX MNXR69768.
- 2-Methyl-4-amino-5-hydroxymethylpyrimidine diphosphate + 4-Methyl-5-(2-phosphoethyl)-thiazole + H+ -> Diphosphate + Thiamin monophosphate in the cytosol. thiamine-phosphate diphosphorylase (EC 2.5.1.3), encoded by HMPREF9338_RS09075 or HMPREF9338_RS02360. MetaNetX MNXR55960.
- H2O + Thiamin monophosphate -> phosphate + Thiamin in the cytosol. Thiamin Phosphatase (EC 3.1.3.1, 3.1.3.100, 3.1.3.2), encoded by WP_032496928.1. KEGG R02135; MetaNetX MNXR104823.
- ATP + Thiamin -> ADP + H+ + Thiamin monophosphate in the cytosol. thiamine kinase (EC 2.7.1.89), encoded by WP_002520052.1.
- ATP + Thiamin monophosphate -> ADP + Thiamine diphosphate in the cytosol. thiamine-phosphate kinase (EC 2.7.4.16), encoded by WP_002515338.1 or HMPREF9338_RS05795.
- 2-Methyl-4-amino-5-hydroxymethylpyrimidine diphosphate + 4-Methyl-5-[2-(phosphonooxy)ethyl]-1,3-thiazole-2-carboxylate + 2 H+ <-> CO2 + Diphosphate + Thiamin monophosphate in the cytosol. Thiamine-phosphate diphosphorylase, encoded by 765058.3.1861_5.peg or 765058.3.487_5.peg.
- H2O + Thiamin -> 4-Amino-5-hydroxymethyl-2-methylpyrimidine + 4-Methyl-5-(2-hydroxyethyl)-thiazole + H+ in the cytosol. thiaminase (EC 3.5.99.2), encoded by HMPREF9338_RS04320 or WP_002520064.1. MetaNetX MNXR5106.
- 4-Methyl-5-(2-hydroxyethyl)-thiazole + ATP -> 4-Methyl-5-(2-phosphoethyl)-thiazole + ADP + H+ in the cytosol. hydroxyethylthiazole kinase (EC 2.7.1.50), encoded by HMPREF9338_RS09070 or WP_002547843.1. MetaNetX MNXR2946.
- Glycine + O2 -> Hydrogen peroxide + Iminoglycine in the cytosol. Glycine oxidase (EC 1.4.3.19), encoded by 765058.3.941.peg. MetaNetX MNXR94114.
- 1-deoxy-D-xylulose 5-phosphate + Iminoglycine + Thiocarboxy-[ThiS protein] <-> 2-[(2R,5Z)-2-Carboxy-4-methylthiazol-5(2H)-ylidene]ethyl phosphate + 2 H2O + H+ + [ThiS protein] in the cytosol. Thiazole synthase, encoded by 765058.3.939.peg.
- Glycine + H2O + O2 -> glyoxylate + Hydrogen peroxide + Ammonium in the cytosol. Glycine oxidase (EC 1.4.3.19, 1.4.3.3), encoded by WP_015588646.1 or HMPREF9338_RS04560.
- ATP + L-cysteine + 1-deoxy-D-xylulose 5-phosphate + L-tyrosine -> 4-Hydroxy-benzyl alcohol + 4-Methyl-5-(2-phosphoethyl)-thiazole + L-alanine + AMP + CO2 + H2O + H+ + Diphosphate in the cytosol. thiazole phosphate synthesis, encoded by unknown gene and (HMPREF9338_RS10215 or WP_002516976.1) and unknown gene and HMPREF9338_RS04545 and unknown gene and HMPREF9338_RS04550. MetaNetX MNXR69971.